KBase model GCF_000146165.2: Vitamin B6 metabolism
Organism: Shewanella oneidensis MR-1
9 reactions and 9 genes.
The model file names no subsystems; reactions are grouped by the subsystem or pathway that their identifiers have in BiGG, VMH, KEGG or MetaCyc, so a group may be only a fragment of its pathway.

reaction | equation | compartment | EC | gene rule | PMID
pyridoxine 5'-phosphate synthase | 1-deoxy-D-xylulose5-phosphate + 3-Amino-2-oxopropyl phosphate => 2 H2O + Phosphate + H+ + Pyridoxine phosphate | cytosol | 2.6.99.2 | SO_1351 | -
Pyridoxine 5-phosphate:oxygen oxidoreductase (deaminating) | O2 + Pyridoxine phosphate => Pyridoxal phosphate + H2O2 | cytosol | 1.4.3.5 | SO_2895 | -
D-erythrose 4-phosphate:NAD+ oxidoreductase | H2O + NAD + D-Erythrose4-phosphate => NADH + 2 H+ + 4-Phosphoerythronate | cytosol | 1.2.1.72 | (SO_0538 and SO_2345) or SO_0931 | -
4-phospho-D-erythronate:NAD+ 2-oxidoreductase | NAD + 4-Phosphoerythronate <=> NADH + H+ + 2-Oxo-3-hydroxy-4-phosphobutanoate | cytosol | 1.1.1.290 | SO_3071 | -
O-Phospho-4-hydroxy-L-threonine:2-oxoglutarate aminotransferase | 2-Oxoglutarate + 4-(Phosphonooxy)-threonine <=> L-Glutamate + 2-Oxo-3-hydroxy-4-phosphobutanoate | cytosol | 2.6.1.52 | SO_2410 | -
Pyridoxamine-5'-phosphate:oxygen oxidoreductase (deaminating) | H2O + O2 + Pyridoxamine phosphate => NH3 + Pyridoxal phosphate + H2O2 | cytosol | 1.4.3.5 | SO_2895 | -
NAD-dependent threonine 4-phosphate dehydrogenase | NAD + 4-(Phosphonooxy)-threonine <=> NADH + H+ + 2-Amino-3-oxo-4-phosphonooxybutyrate | cytosol | 1.1.1.262 | SO_3638 | -
O-Phospho-4-hydroxy-L-threonine phospho-lyase (adding water) | H2O + 4-(Phosphonooxy)-threonine => Phosphate + 4-Hydroxy-L-threonine | cytosol | 4.2.3.1 | SO_3413 | -
Pyridoxal 5-phosphate synthase | L-Glutamine + Glyceraldehyde3-phosphate + D-Ribulose5-phosphate => 3 H2O + Phosphate + Pyridoxal phosphate + L-Glutamate + H+ | cytosol | - | - | -